Model Exported from COBRA Toolbox (pwendering/COMMIT), a genome-scale metabolic model of an organism or community that the file does not name: subsystems with one or two reactions
The model file names no subsystems; reactions are grouped by the subsystem or pathway that their identifiers have in BiGG, VMH, KEGG or MetaCyc, so a group may be only a fragment of its pathway.

- CoA + ATP + 3-Methylbutanoic acid → Diphosphate + AMP + Isovaleryl-CoA in the cytosol. RXN-18446_c, encoded by Soil736|Soil736.peg.1360.
Subsystem: lupulone and humulone biosynthesis

- an α-limit dextrin → a debranched α-limit dextrin in the cytosol. RXN-19947_c, encoded by Soil736|Soil736.peg.1446.
Subsystem: glycogen degradation II

- Allophanate + H2O → H+ + 2 Carbamate in the cytosol. RXN-20065_c, encoded by Soil736|Soil736.peg.1443 or Soil736|Soil736.peg.1646.
Subsystem: superpathway of allantoin degradation in yeast

- 2 S-Adenosyl-L-methionine + L-Tyrosine + 4-(1-D-Ribitylamino)-5-aminouracil → 2 H+ + 2 Iminoglycine + 5'-Deoxyadenosine + L-Methionine + 5-amino-5-(4-hydroxybenzyl)-6-(D-ribitylimino)-5,6-dihydrouracil in the cytosol. RXN-19229_c, encoded by Soil736|Soil736.peg.854.
- 2 S-Adenosyl-L-methionine + 5-amino-5-(4-hydroxybenzyl)-6-(D-ribitylimino)-5,6-dihydrouracil → H+ + 2 Ammonium + 7,8-Didemethyl-8-hydroxy-5-deazariboflavin + 5'-Deoxyadenosine + L-Methionine in the cytosol. RXN-19230_c, encoded by Soil736|Soil736.peg.3446.
Subsystem: factor 420 biosynthesis

- ATP + 3-dehydro-D-erythronate → H+ + ADP + 3-dehydro-4-phospho-D-erythronate in the cytosol. RXN-18594_c, encoded by Soil736|Soil736.peg.4652.
Subsystem: D-erythronate degradation II

- H+ + 3-dehydro-4-phospho-D-erythronate → CO2 + Dihydroxyacetone phosphate in the cytosol. RXN-18589_c, encoded by Soil736|Soil736.peg.4642.
Subsystem: D-erythronate degradation I

- L-Lactate + O2 → CO2 + H2O + Acetate in the cytosol. (S)-Lactate:oxygen 2-oxidoreductase(decarboxylating), encoded by Soil736|Soil736.peg.854.
Subsystem: Pyruvate metabolism

- CoA + ATP + Butyrate → Diphosphate + AMP + Butanoyl-CoA in the cytosol. Butanoate:CoA ligase (AMP-forming), encoded by Soil736|Soil736.peg.2711 or Soil736|Soil736.peg.95.
Subsystem: Butanoate metabolism

- H2O + L-Aspartate 4-semialdehyde + NAD+ → 2 H+ + NADH + L-Aspartate in the cytosol. L-Aspartate-4-semialdehyde:NAD+ oxidoreductase, encoded by Soil736|Soil736.peg.5107.
Subsystem: ectoine degradation